Valine, leucine and isoleucine biosynthesis in Sinorhizobium meliloti 1021
Subsystem of KBase model GCF_000006965.1, a genome-scale metabolic model of Sinorhizobium meliloti 1021. It holds 9 reactions and 7 genes.
The model file names no subsystems; reactions are grouped by the subsystem or pathway that their identifiers have in BiGG, VMH, KEGG or MetaCyc, so a group may be only a fragment of its pathway.

- 2-Aceto-2-hydroxybutanoate ⇌ (R)-3-Hydroxy-3-methyl-2-oxopentanoate in the cytosol. (S)-2-Aceto-2-hydroxybutanoate:NADP+ oxidoreductase (isomerizing) (EC 1.1.1.86, 5.4.99.3), encoded by SMc04346. KEGG R05069.
- NADP + 2,3-Dihydroxy-3-methylvalerate ⇌ NADPH + H+ + (R)-3-Hydroxy-3-methyl-2-oxopentanoate in the cytosol. (R)-2,3-Dihydroxy-3-methylpentanoate:NADP+ oxidoreductase (isomerizing) (EC 1.1.1.86), encoded by SMc04346. KEGG R05068.
- Pyruvate + L-Valine ⇌ L-Alanine + 3-Methyl-2-oxobutanoate in the cytosol. L-Valine:pyruvate aminotransferase (EC 2.6.1.66), encoded by SMc01340. KEGG R01215.
- H2O + Acetyl-CoA + 3-Methyl-2-oxobutanoate → CoA + H+ + 2-Isopropylmalate in the cytosol. acetyl-CoA:3-methyl-2-oxobutanoate C-acetyltransferase (thioester-hydrolysing, carboxymethyl-forming) (EC 2.3.3.13, 4.1.3.12), encoded by SMc02717. KEGG R01213.
- 2-Isopropylmalate ⇌ H2O + 2-Isopropylmaleate in the cytosol. 2-Isopropylmalate hydro-lyase (EC 4.2.1.33), encoded by SMc03795 or SMc03823 or (SMc03795 and SMc03823). KEGG R03968.
- 3-Isopropylmalate ⇌ H2O + 2-Isopropylmaleate in the cytosol. 3-Isopropylmalate hydro-lyase (EC 4.2.1.33), encoded by SMc03795 or SMc03823 or (SMc03795 and SMc03823). KEGG R04001.
- NAD + 3-Isopropylmalate ⇌ NADH + H+ + 2-isopropyl-3-oxosuccinate in the cytosol. 3-Isopropylmalate:NAD+ oxidoreductase (EC 1.1.1.85), encoded by SMc04405. KEGG R04426.
- 2,3-Dihydroxy-3-methylvalerate → H2O + 3MOP in the cytosol. (R)-2,3-Dihydroxy-3-methylpentanoate hydro-lyase (EC 4.2.1.9), encoded by SMc04045. KEGG R05070.
- NADP + 2,3-Dihydroxy-isovalerate ⇌ NADPH + H+ + 2-Oxo-3-hydroxyisovalerate in the cytosol. (R)-2,3-Dihydroxy-3-methylbutanoate:NADP+ oxidoreductase (isomerizing) (EC 1.1.1.86), encoded by SMc04346. KEGG R04440.